Folate biosynthesis in Nonlabens dokdonensis (strain DSM 17205 / KCTC 12402 / DSW-6)
Subsystem of Path2Models BMID000000142104, a genome-scale metabolic model of Nonlabens dokdonensis (strain DSM 17205 / KCTC 12402 / DSW-6). It holds 19 reactions and 9 genes.
The model assigns no subsystems; reactions are grouped by the KEGG pathway of their KEGG reaction, so a group may be only a fragment of its pathway. Arrows are two-way because the pipeline did not curate directions.

1. dihydrofolate:NAD+ oxidoreductase, EC 1.5.1.3
   H(+) + NADH(2-) + folate ⇌ dihydrofolate(2-) + NAD(+)  (intracellular)
   Genes: DDD_1723

2. 5,6,7,8-tetrahydrofolate:NAD+ oxidoreductase, EC 1.5.1.3
   H(+) + NADH(2-) + dihydrofolate(2-) ⇌ (6S)-5,6,7,8-tetrahydrofolate + NAD(+)  (intracellular)
   Genes: DDD_1723

3. 5,6,7,8-tetrahydrofolate:NAD+ oxidoreductase, EC 1.5.1.3
   2 H(+) + 2 NADH(2-) + folate ⇌ (6S)-5,6,7,8-tetrahydrofolate + 2 NAD(+)  (intracellular)
   Genes: DDD_1723

4. 5,6,7,8-tetrahydrofolate:NADP+ oxidoreductase, EC 1.5.1.3
   H(+) + dihydrofolate(2-) + NADPH ⇌ NADP(+) + (6S)-5,6,7,8-tetrahydrofolate  (intracellular)
   Genes: DDD_1723

5. dihydrofolate:NADP+ oxidoreductase, EC 1.5.1.3
   H(+) + NADPH + folate ⇌ dihydrofolate(2-) + NADP(+)  (intracellular)
   Genes: DDD_1723

6. 7,8-dihydropteroate:L-glutamate ligase (ADP-forming), EC 6.3.2.12, 6.3.2.17
   H(+) + dihydrofolate(2-) + ADP + phosphate ⇌ ATP + L-glutamate + 7,8-dihydropteroate  (intracellular)
   Genes: DDD_1932

7. 2-amino-4-hydroxy-6-hydroxymethyl-7,8-dihydropteridine-diphosphate:4-aminobenzoate 2-amino-4-hydroxydihydropteridine-6-methenyltransferase, EC 2.5.1.15
   2-Amino-4-hydroxy-6-hydroxymethyl-7,8-dihydropteridine diphosphate + 4-aminobenzoate ⇌ diphosphate(3-) + 7,8-dihydropteroate  (intracellular)
   Genes: DDD_0458

8. 2-amino-4-hydroxy-6-hydroxymethyl-7,8-dihydropteridine:4-aminobenzoate 2-amino-4-hydroxydihydropteridine-6-methenyltransferase, EC 2.5.1.15
   H2O + 7,8-dihydropteroate ⇌ 4-aminobenzoate + 2-amino-6-(hydroxymethyl)-7,8-dihydropteridin-4-ol  (intracellular)
   Genes: DDD_0458

9. 2-amino-4-hydroxy-6-(D-erythro-1,2,3-trihydroxypropyl)-7,8-dihydropteridine glycolaldehyde-lyase, EC 4.1.2.25
   7,8-dihydroneopterin ⇌ glycolaldehyde + 2-amino-6-(hydroxymethyl)-7,8-dihydropteridin-4-ol  (intracellular)
   Genes: DDD_1412

10. chorismate:L-glutamine aminotransferase, EC 2.6.1.85
   chorismate(2-) + L-glutamine zwitterion ⇌ 4-amino-4-deoxychorismate(1-) + L-glutamate  (intracellular)
   Genes: DDD_3566

11. Tetrahydrofolyl-[Glu](n):L-glutamate gamma-ligase (ADP-forming), EC 6.3.2.17
   Tetrahydrofolyl-[Glu](n) + ATP + L-glutamate ⇌ Tetrahydrofolyl-[Glu](n) + ADP + phosphate  (intracellular)
   Genes: DDD_1932

12. Tetrahydrofolate:L-glutamate gamma-ligase (ADP-forming), EC 6.3.2.17
   ATP + (6S)-5,6,7,8-tetrahydrofolate + L-glutamate ⇌ a tetrahydrofolate-glutamate + ADP + phosphate  (intracellular)
   Genes: DDD_1932

13. 5,6,7,8-tetrahydrofolate:NADP+ oxidoreductase, EC 1.5.1.3
   2 H(+) + 2 NADPH + folate ⇌ 2 NADP(+) + (6S)-5,6,7,8-tetrahydrofolate  (intracellular)
   Genes: DDD_1723

14. GTP 8,9-hydrolase, EC 3.5.4.16
   H(+) + H2O + GTP ⇌ Formamidopyrimidine nucleoside triphosphate  (intracellular)
   Genes: DDD_2103 or DDD_3057

15. formamidopyrimidine nucleoside triphosphate amidohydrolase, EC 3.5.4.16
   H2O + Formamidopyrimidine nucleoside triphosphate ⇌ 2 H(+) + formate + triaminopyrimidine triphosphate  (intracellular)
   Genes: DDD_2103 or DDD_3057

16. 2,5-Diaminopyrimidine nucleoside triphosphate mutase, EC 3.5.4.16
   H(+) + triaminopyrimidine triphosphate ⇌ 2,5-Diamino-6-(5'-triphosphoryl-3',4'-trihydroxy-2'-oxopentyl)- amino-4-oxopyrimidine  (intracellular)
   Genes: DDD_2103 or DDD_3057

17. 2-Amino-4-hydroxy-6-(erythro-1,2,3-trihydroxypropyl) dihydropteridine triphosphate hydrolase, EC 3.5.4.16
   H(+) + H2O + 7,8-dihydroneopterin 3'-triphosphate(4-) ⇌ 2,5-Diamino-6-(5'-triphosphoryl-3',4'-trihydroxy-2'-oxopentyl)- amino-4-oxopyrimidine  (intracellular)
   Genes: DDD_2103 or DDD_3057

18. 2-amino-4-hydroxy-6-(erythro-1,2,3-trihydroxypropyl) dihydropteridine triphosphate lyase, EC 4.2.3.12
   H(+) + triphosphate(4-) + 6-pyruvoyl-5,6,7,8-tetrahydropterin ⇌ H(+) + 7,8-dihydroneopterin 3'-triphosphate(4-)  (intracellular)
   Genes: DDD_1240 or DDD_2087

19. 7,8-dihydroneopterin 3'-triphosphate acetaldehyde-lyase (6-carboxy-5,6,7,8-tetrahydropterin and triphosphate-forming), EC 4.1.2.50
   H(+) + H2O + 7,8-dihydroneopterin 3'-triphosphate(4-) ⇌ 2 H(+) + 6-carboxy-5,6,7,8-tetrahydropterin + triphosphate(4-) + acetaldehyde  (intracellular)
   Genes: DDD_1240 or DDD_2087

Genes: DDD_1723, DDD_3566, DDD_1932, DDD_0458, DDD_1412, DDD_2103, DDD_3057, DDD_1240, DDD_2087